KBase model GCF_000832605.1: Cofactor and Prosthetic Group Biosynthesis
Organism: Bacillus mycoides
4 reactions and 10 genes.
The model file names no subsystems; reactions are grouped by the subsystem or pathway that their identifiers have in BiGG, VMH, KEGG or MetaCyc, so a group may be only a fragment of its pathway.

1. Biotin synthase, EC 2.8.1.6
   S-Adenosyl-L-methionine + S + Dethiobiotin → L-Methionine + H+ + BIOT + 5'-Deoxyadenosine  (cytosol)
   Genes: BG05_RS11325

2. 2C-methyl-D-erythritol 2,4 cyclodiphosphate dehydratase
   NADH + H+ + 2-C-methyl-D-erythritol2-4-cyclodiphosphate → H2O + NAD + 1-Hydroxy-2-methyl-2-butenyl 4-diphosphate  (cytosol)
   Genes: BG05_RS10490

3. S-adenosylmethione:2-demethylmenaquinone methyltransferase
   S-Adenosyl-L-methionine + 2-Demethylmenaquinone 8 → S-Adenosyl-homocysteine + H+ + Menaquinone 8  (cytosol)
   Genes: BG05_RS14985 and BG05_RS28070 and BG05_RS14980

4. thiazole phosphate synthesis
   ATP + L-Tyrosine + L-Cysteine + 1-deoxy-D-xylulose5-phosphate → H2O + CO2 + PPi + AMP + L-Alanine + 2 H+ + 4-Methyl-5--2-phosphoethyl-thiazole + 4-Hydroxy-benzylalcohol  (cytosol)
   Genes: BG05_RS27400 and BG05_RS09775 and BG05_RS27395 and BG05_RS27405 and BG05_RS09935